483.11 (emmamglass/ProbioticsAndWomensHealth): Pantothenate and CoA biosynthesis
Organism: Neisseria cinerea
12 reactions and 13 genes.
The model file names no subsystems; reactions are grouped by the subsystem or pathway that their identifiers have in BiGG, VMH, KEGG or MetaCyc, so a group may be only a fragment of its pathway.
Identifiers like ncz:NCTC10294_01041 are KEGG genes, often of other species, which seem to stand in for this genome's matching genes.

1. Acetolactate Synthase, EC 2.2.1.6
   2 Pyruvate + H+ → CO2 + ALCTT  (cytosol)
   Genes: ncz:NCTC10294_01041 or ncz:NCTC10294_01042 or rub:GBA63_11955

2. 2,3-Dihydroxy-3-Methylbutanoate:Nadp+ Oxidoreductase (Isomerizing), EC 1.1.1.86
   NADPH + H+ + ALCTT ⇌ NADP + 2,3-Dihydroxy-isovalerate  (cytosol)
   Genes: ncz:NCTC10294_01039

3. 2,3-Dihydroxy-3-methylbutanoate hydro-lyase, EC 4.2.1.9
   2,3-Dihydroxy-isovalerate → H2O + 3-Methyl-2-oxobutanoate  (cytosol)
   Genes: ncz:NCTC10294_00744

4. 3-CH3-2-OXOBUTANOATE-OH-CH3-XFER-RXN, EC 2.1.2.11
   H2O + 3-Methyl-2-oxobutanoate + 5-10-Methylenetetrahydrofolate ⇌ 2-Dehydropantoate + Tetrahydrofolate  (cytosol)
   Genes: ncz:NCTC10294_00924

5. ATP:pantothenate 4'-phosphotransferase, EC 2.7.1.33
   PAN + ATP ⇌ 4-phosphopantothenate + ADP + H+  (cytosol)
   Genes: ncz:NCTC10294_01398

6. (R)-4'-Phosphopantothenate:L-Cysteine Ligase, EC 6.3.2.5
   4-phosphopantothenate + CTP + L-Cysteine → PPi + CMP + 2 H+ + (R)-4'-Phosphopantothenoyl-L-cysteine  (cytosol)
   Genes: ncz:NCTC10294_01124

7. ATP:pantothenate 4'-phosphotransferase, EC 2.7.1.33
   N-Pantothenoylcysteine + ATP ⇌ (R)-4'-Phosphopantothenoyl-L-cysteine + ADP + H+  (cytosol)
   Genes: ncz:NCTC10294_01398

8. N-[(R)-4'-Phosphopantothenoyl]-L-cysteine carboxy-lyase, EC 4.1.1.36
   (R)-4'-Phosphopantothenoyl-L-cysteine + H+ → CO2 + Phosphopantetheine  (cytosol)
   Genes: ncz:NCTC10294_01124

9. Pantetheine-Phosphate Adenylyltransferase, EC 2.7.7.3
   Phosphopantetheine + ATP → PPi + Dephospho-CoA  (cytosol)
   Genes: ncz:NCTC10294_01342

10. Dephospho-Coa Kinase, EC 2.7.1.24
   Dephospho-CoA + ATP → ADP + CoA + H+  (cytosol)
   Genes: asu:Asuc_0609 or ncz:NCTC10294_00044

11. ATP:pantothenate 4'-phosphotransferase, EC 2.7.1.33, 2.7.1.34
   Pantetheine + ATP ⇌ Phosphopantetheine + ADP + H+  (cytosol)
   Genes: ncz:NCTC10294_01398

12. CoA:apo-[acyl-carrier-protein] pantetheinephosphotransferase, EC 2.7.8.-, 2.7.8.7
   apo-ACP + CoA ⇌ Adenosine 3-5-bisphosphate + ACP  (cytosol)
   Genes: ncz:NCTC10294_01248 or ncz:NCTC10294_01167